Fluorobenzoate degradation in Escherichia coli EC1869
Subsystem of AGORA2 Escherichia coli EC1869, a genome-scale metabolic model of Escherichia coli EC1869, version 2.01. It holds 3 reactions and 1 gene.

- 3-Fluorocyclohexadiene-cis,cis-1,2-diol-1-carboxylate + NAD+ -> 3-Fluorocatechol + CO2 + NADH in the cytosol. 3-fluorocyclohexadiene-cis,cis-1,2-diol-1-carboxylate:NAD+oxidoreductase (decarboxylating), encoded by WP_000347633.1.
- 4-Fluorocyclohexadiene-cis,cis-1,2-diol-1-carboxylate + NAD+ <-> 4-Fluorocatechol + CO2 + NADH in the cytosol. 4-fluorocyclohexadiene-cis,cis-1,2-diol-1-carboxylate:NAD+oxidoreductase (decarboxylating), encoded by WP_000347633.1.
- 5-Fluorocyclohexadiene-cis,cis-1,2-diol-1-carboxylate + NAD+ <-> 4-Fluorocatechol + CO2 + NADH in the cytosol. 5-Fluorocyclohexadiene-cis,cis-1,2-diol-1-carboxylate:NAD+oxidoreductase (decarboxylating), encoded by WP_000347633.1.